Lactobacillus plantarum strain CRL 1506 (Tjmoutinho/Lactobacillus): Purine metabolism
Organism: Lactiplantibacillus plantarum
46 reactions and 39 genes.
The model file names no subsystems; reactions are grouped by the subsystem or pathway that their identifiers have in BiGG, VMH, KEGG or MetaCyc, so a group may be only a fragment of its pathway.

1. ATP phosphohydrolase (protein-secreting), EC 3.6.1.15, 3.6.1.3, 3.6.1.5
   H2O + ATP -> ADP + Phosphate + H+  (cytosol)
   Genes: 1590_._167_._peg_._19 or 1590_._167_._peg_._558

2. ATP:adenylylsulfate 3'-phosphotransferase, EC 2.7.1.25
   ATP + APS <-> ADP + 3-phosphoadenylylsulfate + H+  (cytosol)
   Genes: 1590_._167_._peg_._913

3. guanosine-3',5'-bis(diphosphate) 3'-diphosphohydrolase, EC 3.1.7.2
   H2O + Guanosine 3',5'-bis(diphosphate) -> PPi + GDP  (cytosol)
   Genes: 1590_._167_._peg_._273

4. ATP:AMP phosphotransferase, EC 2.7.4.3
   ATP + AMP + H+ <-> 2 ADP  (cytosol)
   Genes: 1590_._167_._peg_._431

5. 2'-Deoxyguanosine 5'-triphosphate:oxydized-thioredoxin 2'-oxidoreductase, EC 1.17.4.2
   GTP + trdrd -> H2O + dGTP + trdox  (cytosol)
   Genes: 1590_._167_._peg_._2788

6. ATP:dGDP phosphotransferase, EC 2.7.4.6
   ATP + dGDP <-> ADP + dGTP  (cytosol)
   Genes: 1590_._167_._peg_._1560

7. ATP:deoxyguanosine 5'-phosphotransferase, EC 2.7.1.113
   ATP + Deoxyguanosine <-> ADP + H+ + dGMP  (cytosol)
   Genes: ((1590_._167_._peg_._465 or 1590_._167_._peg_._947) and (1590_._167_._peg_._465 or 1590_._167_._peg_._947)) or (1590_._167_._peg_._465 or 1590_._167_._peg_._947)

8. ATP:(d)GMP phosphotransferase, EC 2.7.4.12, 2.7.4.8
   ATP + H+ + dGMP <-> ADP + dGDP  (cytosol)
   Genes: 1590_._167_._peg_._2417 or 1590_._167_._peg_._2417

9. Adenosine ribohydrolase, EC 3.2.2.1, 3.2.2.7, 3.2.2.8
   H2O + Adenosine <-> D-Ribose + Adenine  (cytosol)
   Genes: 1590_._167_._peg_._2628

10. Xanthosine ribohydrolase, EC 3.2.2.1, 3.2.2.8
   H2O + Xanthosine <-> D-Ribose + XAN  (cytosol)
   Genes: 1590_._167_._peg_._2628

11. Inosine ribohydrolase, EC 3.2.2.1, 3.2.2.2, 3.2.2.8
   H2O + Inosine <-> D-Ribose + HYXN  (cytosol)
   Genes: 1590_._167_._peg_._2628

12. Guanosine ribohydrolase, EC 3.2.2.1, 3.2.2.8
   H2O + Guanosine <-> D-Ribose + Guanine  (cytosol)
   Genes: 1590_._167_._peg_._2628

13. GMP:diphosphate 5-phospho-alpha-D-ribosyltransferase, EC 2.4.2.22, 2.4.2.7, 2.4.2.8
   PRPP + Guanine -> PPi + H+ + GMP  (cytosol)
   Genes: 1590_._167_._peg_._113

14. inosine-5'-phosphate:NADP+ oxidoreductase (aminating), EC 1.6.6.8, 1.7.1.7
   NADPH + 2 H+ + GMP -> NADP + NH3 + IMP  (cytosol)
   Genes: 1590_._167_._peg_._1069

15. IMP:L-aspartate ligase (GDP-forming), EC 6.3.4.4
   GTP + L-Aspartate + IMP -> Phosphate + GDP + 2 H+ + Adenylosuccinate  (cytosol)
   Genes: 1590_._167_._peg_._1070

16. N6-(1,2-dicarboxyethyl)AMP AMP-lyase (fumarate-forming), EC 4.3.2.2
   Adenylosuccinate <-> AMP + Fumarate  (cytosol)
   Genes: 1590_._167_._peg_._1071 or 1590_._167_._peg_._1071

17. 1-(5'-Phosphoribosyl)-5-amino-4-(N-succinocarboxamide)-imidazole AMP-lyase, EC 4.3.2.2
   SAICAR <-> H+ + Fumarate + AICAR  (cytosol)
   Genes: 1590_._167_._peg_._1071 or 1590_._167_._peg_._1071

18. 10-Formyltetrahydrofolate:5'-phosphoribosyl-5-amino-4-imidazolecarboxamide formyltransferase, EC 2.1.2.3
   10-Formyltetrahydrofolate + AICAR <-> Tetrahydrofolate + FAICAR  (cytosol)
   Genes: 1590_._167_._peg_._2543 and 1590_._167_._peg_._2543

19. 10-Formyltetrahydrofolate:5'-phosphoribosylglycinamide formyltransferase, EC 2.1.2.2
   10-Formyltetrahydrofolate + GAR <-> H+ + Tetrahydrofolate + N-Formyl-GAR  (cytosol)
   Genes: 1590_._167_._peg_._2544 or 1590_._167_._peg_._2544

20. 5'-Phosphoribosylformylglycinamide:L-glutamine amido-ligase (ADP-forming), EC 6.3.5.3
   H2O + ATP + L-Glutamine + N-Formyl-GAR -> ADP + Phosphate + L-Glutamate + H+ + 5'-Phosphoribosylformylglycinamidine  (cytosol)
   Genes: 1590_._167_._peg_._2547 and 1590_._167_._peg_._2548 and 1590_._167_._peg_._2549

21. 2-(Formamido)-N1-(5-phosphoribosyl)acetamidine cyclo-ligase (ADP-forming), EC 6.3.3.1
   ATP + 5'-Phosphoribosylformylglycinamidine <-> ADP + Phosphate + H+ + AIR  (cytosol)
   Genes: 1590_._167_._peg_._2545 or 1590_._167_._peg_._2545

22. IMP 1,2-hydrolase (decyclizing), EC 2.1.2.3, 3.5.4.10
   H2O + IMP <-> FAICAR  (cytosol)
   Genes: 1590_._167_._peg_._2543 and 1590_._167_._peg_._2543

23. IMP:NAD+ oxidoreductase, EC 1.1.1.205
   H2O + NAD + IMP <-> NADH + H+ + XMP  (cytosol)
   Genes: 1590_._167_._peg_._1135

24. ATP:GMP phosphotransferase, EC 2.7.4.8
   ATP + H+ + GMP <-> ADP + GDP  (cytosol)
   Genes: 1590_._167_._peg_._2417 or 1590_._167_._peg_._2417

25. IMP:diphosphate phospho-D-ribosyltransferase, EC 2.4.2.8
   PRPP + HYXN -> PPi + H+ + IMP  (cytosol)
   Genes: 1590_._167_._peg_._113

26. XMP:pyrophosphate phosphoribosyltransferase, EC 2.4.2.22, 2.4.2.8
   PRPP + XAN -> PPi + H+ + XMP  (cytosol)
   Genes: 1590_._167_._peg_._113 or 1590_._167_._peg_._3024

27. Adenine aminohydrolase, EC 3.5.4.2
   H2O + H+ + Adenine -> NH3 + HYXN  (cytosol)
   Genes: 1590_._167_._peg_._174

28. AMP:diphosphate phospho-D-ribosyltransferase, EC 2.4.2.7, 2.4.2.8
   PRPP + Adenine -> PPi + AMP + H+  (cytosol)
   Genes: 1590_._167_._peg_._757 or 1590_._167_._peg_._980

29. 5-phosphoribosylamine:diphosphate phospho-alpha-D-ribosyltransferase (glutamate-amidating), EC 2.4.2.14
   H2O + L-Glutamine + PRPP -> PPi + L-Glutamate + H+ + 5-Phosphoribosylamine  (cytosol)
   Genes: 1590_._167_._peg_._2546 or 1590_._167_._peg_._2367

30. 5-Phospho-D-ribosylamine:glycine ligase (ADP-forming), EC 6.3.4.13
   ATP + Glycine + 5-Phosphoribosylamine -> ADP + Phosphate + H+ + GAR  (cytosol)
   Genes: 1590_._167_._peg_._2542

31. ATP:GDP phosphotransferase, EC 2.7.4.6
   ATP + GDP <-> ADP + GTP  (cytosol)
   Genes: 1590_._167_._peg_._1560

32. 1-(5-Phosphoribosyl)-5-amino-4-carboxyimidazole:L-aspartate ligase (ADP-forming), EC 6.3.2.6
   ATP + L-Aspartate + 5'-Phosphoribosyl-4-carboxy-5-aminoimidazole -> ADP + Phosphate + H+ + SAICAR  (cytosol)
   Genes: 1590_._167_._peg_._2550 or 1590_._167_._peg_._2545

33. ATP:IDP phosphotransferase, EC 2.7.4.6
   ATP + IDP <-> ADP + ITP  (cytosol)
   Genes: 1590_._167_._peg_._1560

34. ADPribose ribophosphohydrolase, EC 3.6.1.-, 3.6.1.13, 3.6.1.21
   H2O + ADPribose -> AMP + 2 H+ + ribose-5-phosphate  (cytosol)
   Genes: 1590_._167_._peg_._675

35. ATP:deoxyadenosine 5'-phosphotransferase, EC 2.7.1.76
   ATP + Deoxyadenosine <-> ADP + H+ + dAMP  (cytosol)
   Genes: (1590_._167_._peg_._465 or 1590_._167_._peg_._947) and (1590_._167_._peg_._465 or 1590_._167_._peg_._947)

36. ATP:dAMP phosphotransferase, EC 2.7.4.11, 2.7.4.3
   ATP + H+ + dAMP <-> ADP + dADP  (cytosol)
   Genes: 1590_._167_._peg_._431

37. ATP:dADP phosphotransferase, EC 2.7.4.6
   ATP + dADP <-> ADP + dATP  (cytosol)
   Genes: 1590_._167_._peg_._1560

38. 2'-Deoxyadenosine 5'-diphosphate:oxidized-thioredoxin 2'-oxidoreductase, EC 1.17.4.1
   ADP + trdrd -> H2O + dADP + trdox  (cytosol)
   Genes: 1590_._167_._peg_._2035 and 1590_._167_._peg_._2036 and 1590_._167_._peg_._2507

39. ATP:GTP 3'-diphosphotransferase, EC 2.7.6.5
   ATP + GTP <-> AMP + 2 H+ + Guanosine 5'-triphosphate,3'-diphosphate  (cytosol)
   Genes: 1590_._167_._peg_._273 or (1590_._167_._peg_._1517 or 1590_._167_._peg_._638)

40. 2',3'-Cyclic AMP 3'-nucleotidohydrolase, EC 3.1.4.16
   H2O + 2',3'-Cyclic AMP -> H+ + 3'-AMP  (cytosol)
   Genes: 1590_._167_._peg_._777

41. 2',3'-Cyclic GMP 3'-nucleotidohydrolase, EC 3.1.4.16
   H2O + 2',3'-Cyclic GMP -> H+ + Gp  (cytosol)
   Genes: 1590_._167_._peg_._777

42. ATP:adenosine 5'-phosphotransferase, EC 2.7.1.20, 2.7.1.74
   ATP + Adenosine <-> ADP + AMP + H+  (cytosol)
   Genes: 1590_._167_._peg_._827

43. 2'-Deoxyguanosine 5'-diphosphate:oxidized-thioredoxin 2'-oxidoreductase, EC 1.17.4.1
   GDP + trdrd -> H2O + dGDP + trdox  (cytosol)
   Genes: 1590_._167_._peg_._2035 and 1590_._167_._peg_._2036 and 1590_._167_._peg_._2507

44. 5-Hydroxyisourate amidohydrolase, EC 3.5.2.17
   H2O + 5-Hydroxyisourate -> H+ + 5-Hydroxy-2-oxo-4-ureido-2,5-dihydro-1H-imidazole-5-carboxylate  (cytosol)
   Genes: 1590_._167_._peg_._2530

45. rxn04457
   5-Hydroxy-2-oxo-4-ureido-2,5-dihydro-1H-imidazole-5-carboxylate -> CO2 + (R)-Allantoin  (cytosol)

46. 2'-Deoxyadenosine 5'-triphosphate:oxydized-thioredoxin 2'-oxidoreductase, EC 1.17.4.2
   ATP + trdrd -> H2O + dATP + trdox  (cytosol)
   Genes: 1590_._167_._peg_._2788